Path2Models BMID000000141158: Carbon fixation pathways in prokaryotes
Organism: Lactobacillus gasseri (strain ATCC 33323 / DSM 20243)
15 reactions and 20 genes.
The model assigns no subsystems; reactions are grouped by the KEGG pathway of their KEGG reaction, so a group may be only a fragment of its pathway. Arrows are two-way because the pipeline did not curate directions.

1. Acetyl-CoA:acetyl-CoA C-acetyltransferase, EC 2.3.1.16, 2.3.1.9
   CoA + acetoacetyl-CoA(4-) <-> 2 acetyl-CoA(4-)  (intracellular)
   Genes: LGAS_RS06750

2. acetyl-CoA:phosphate acetyltransferase, EC 2.3.1.8
   CoA + acetyl phosphate(2-) <-> acetyl-CoA(4-) + phosphate  (intracellular)
   Genes: pta or MetaCyc_GHTY_1296_MONOMER

3. (3S)-3-carboxy-3-hydroxypropanoyl-CoA glyoxylate-lyase (acetyl-CoA-forming), EC 4.1.3.24
   acetyl-CoA(4-) + glyoxylate <-> (S)-malyl-CoA  (intracellular)

4. pyruvate:ferredoxin 2-oxidoreductase (CoA-acetylating), EC 1.2.7.-, 1.2.7.1
   H(+) + CO(2) + reduced ferredoxin + acetyl-CoA(4-) <-> CoA + oxidized ferredoxin + pyruvate  (intracellular)

5. ATP:pyruvate,water phosphotransferase, EC 2.7.9.2
   H2O + pyruvate + ATP <-> 2 H(+) + AMP + phosphoenolpyruvate + phosphate  (intracellular)
   Genes: pyk

6. phosphate:oxaloacetate carboxy-lyase (adding phosphate;phosphoenolpyruvate-forming), EC 4.1.1.31
   H(+) + oxaloacetate + phosphate <-> CO(2) + H2O + phosphoenolpyruvate  (intracellular)
   Genes: ppc or LGAS_RS00745

7. ATP:acetate phosphotransferase, EC 2.7.2.1, 2.7.2.15
   acetyl phosphate(2-) + ADP <-> acetate + ATP  (intracellular)
   Genes: LGAS_RS02115 or LGAS_RS06225 or MetaCyc_GHTY_431_MONOMER or MetaCyc_GHTY_1269_MONOMER

8. Succinate:(acceptor) oxidoreductase, EC 1.3.5.1, 1.3.99.1
   H(+) + succinate(2-) + FAD <-> H(+) + FADH2 + fumarate(2-)  (intracellular)
   Genes: LGAS_RS00235 or LGAS_RS04170

9. (S)-malate hydro-lyase (fumarate-forming), EC 4.2.1.2
   H2O + fumarate(2-) <-> (S)-malate  (intracellular)
   Genes: LGAS_RS04165 or MetaCyc_GHTY_847_MONOMER

10. (S)-malate:NAD+ oxidoreductase, EC 1.1.1.299, 1.1.1.37, 1.1.1.38
   H(+) + NADH(2-) + oxaloacetate <-> NAD(+) + (S)-malate  (intracellular)
   Genes: MetaCyc_GHTY_269_MONOMER or MetaCyc_GHTY_849_MONOMER

11. 5-methyltetrahydrofolate:NAD+ oxidoreductase, EC 1.5.1.20
   H(+) + NADH(2-) + (6R)-5,10-methylenetetrahydrofolate <-> 5-methyltetrahydrofolate(2-) + NAD(+)  (intracellular)

12. 5,10-methylenetetrahydrofolate:NADP+ oxidoreductase, EC 1.5.1.5
   (6R)-5,10-methylenetetrahydrofolate + NADP(+) <-> (6R)-5,10-methenyltetrahydrofolate + NADPH  (intracellular)
   Genes: LGAS_RS03690 or MetaCyc_GHTY_751_MONOMER

13. 5,10-Methenyltetrahydrofolate 5-hydrolase (decyclizing), EC 3.5.4.9, 6.3.4.3
   H2O + (6R)-5,10-methenyltetrahydrofolate <-> H(+) + 10-formyltetrahydrofolate(2-)  (intracellular)
   Genes: LGAS_RS03690 or MetaCyc_GHTY_751_MONOMER

14. Formate:tetrahydrofolate ligase (ADP-forming), EC 3.5.4.9, 6.3.4.3
   ATP + formate + (6S)-5,6,7,8-tetrahydrofolate <-> 10-formyltetrahydrofolate(2-) + ADP + phosphate  (intracellular)
   Genes: LGAS_RS05000 or MetaCyc_GHTY_1016_MONOMER

15. citrate hydro-lyase (cis-aconitate-forming), EC 4.2.1.3, 4.2.1.4
   H2O + cis-aconitate(3-) <-> citrate  (intracellular)